One subsystem of Lactobacillus reuteri MM2-3 (Tjmoutinho/Lactobacillus), a genome-scale metabolic model of Limosilactobacillus reuteri MM2-3: 19 reactions and 29 genes.
The model file names no subsystems; reactions are grouped by the subsystem or pathway that their identifiers have in BiGG, VMH, KEGG or MetaCyc, so a group may be only a fragment of its pathway.

- Oxaloacetate + ITP <-> CO2 + Phosphoenolpyruvate + IDP in the cytosol. ITP:oxaloacetate carboxy-lyase (adding ITP; phosphoenolpyruvate-forming) (EC 4.1.1.32), encoded by 585517_._3_._peg_._1798.
- ATP + Pyruvate <-> ADP + Phosphoenolpyruvate + H+ in the cytosol. ATP:pyruvate 2-O-phosphotransferase (EC 2.7.1.40), encoded by 585517_._3_._peg_._1390.
- 2-Phospho-D-glycerate <-> H2O + Phosphoenolpyruvate in the cytosol. 2-phospho-D-glycerate hydro-lyase (phosphoenolpyruvate-forming) (EC 4.2.1.11), encoded by 585517_._3_._peg_._1178.
- NAD + Phosphate + Glyceraldehyde3-phosphate <-> NADH + H+ + 1,3-Bisphospho-D-glycerate in the cytosol. D-Glyceraldehyde-3-phosphate:NAD+ oxidoreductase(phosphorylating) (EC 1.2.1.12, 1.2.1.59), encoded by 585517_._3_._peg_._1181.
- ATP + 3-Phosphoglycerate <-> ADP + 1,3-Bisphospho-D-glycerate in the cytosol. ATP:3-phospho-D-glycerate 1-phosphotransferase (EC 2.7.2.3), encoded by 585517_._3_._peg_._1180.
- H+ + 1,3-Bisphospho-D-glycerate <-> DPG in the cytosol. 3-phospho-D-glycerate 1,2-phosphomutase (EC 5.4.2.1, 5.4.2.4), encoded by 585517_._3_._peg_._1193.
- Oxaloacetate + GTP -> CO2 + GDP + Phosphoenolpyruvate in the cytosol. GTP:oxaloacetate carboxy-lyase (adding GTP;phosphoenolpyruvate-forming) (EC 4.1.1.32), encoded by 585517_._3_._peg_._1798.
- NAD + L-Lactate <-> NADH + Pyruvate + H+ in the cytosol. (S)-Lactate:NAD+ oxidoreductase (EC 1.1.1.27), encoded by (585517_._3_._peg_._1356 or 585517_._3_._peg_._1581 or 585517_._3_._peg_._1700 or 585517_._3_._peg_._364 or 585517_._3_._peg_._593 or 585517_._3_._peg_._820) or (585517_._3_._peg_._1356 or 585517_._3_._peg_._1581 or 585517_._3_._peg_._1700 or 585517_._3_._peg_._364 or 585517_._3_._peg_._593 or 585517_._3_._peg_._820).
- Pyruvate + TPP + H+ -> CO2 + 2-Hydroxyethyl-ThPP in the cytosol. pyruvate:thiamin diphosphate acetaldehydetransferase (decarboxylating) (EC 1.2.4.1, 2.2.1.6, 4.1.1.1), encoded by 585517_._3_._peg_._536 or (585517_._3_._peg_._1275 and 585517_._3_._peg_._1276).
- Lipoamide + 2-Hydroxyethyl-ThPP <-> TPP + S-Acetyldihydrolipoamide in the cytosol. 2-(alpha-Hydroxyethyl)thiamine diphosphate:lipoamide (EC 1.2.4.1), encoded by 585517_._3_._peg_._1275 and 585517_._3_._peg_._1276.
- Acetyl-CoA + Dihydrolipoamide <-> CoA + S-Acetyldihydrolipoamide in the cytosol. acetyl-CoA:enzyme N6-(dihydrolipoyl)lysine S-acetyltransferase (EC 2.3.1.12), encoded by 585517_._3_._peg_._1277.
- Glyceraldehyde3-phosphate <-> Glycerone-phosphate in the cytosol. D-glyceraldehyde-3-phosphate aldose-ketose-isomerase (EC 5.3.1.1), encoded by 585517_._3_._peg_._1179 or 585517_._3_._peg_._1557 or 585517_._3_._peg_._1622.
- 2-Phospho-D-glycerate <-> 3-Phosphoglycerate in the cytosol. 2-Phospho-D-glycerate 2,3-phosphomutase (EC 5.4.2.1, 5.4.2.11, 5.4.2.12), encoded by 585517_._3_._peg_._1057 or 585517_._3_._peg_._550.
- NAD + Ethanol <-> NADH + H+ + Acetaldehyde in the cytosol. Ethanol:NAD+ oxidoreductase (EC 1.1.1.1, 1.1.1.71), encoded by (585517_._3_._peg_._1026 or 585517_._3_._peg_._51 or 585517_._3_._peg_._692 or 585517_._3_._peg_._730) or (585517_._3_._peg_._1026 or 585517_._3_._peg_._51 or 585517_._3_._peg_._692 or 585517_._3_._peg_._730).
- Glucose-1-phosphate <-> D-glucose-6-phosphate in the cytosol. alpha-D-Glucose 1-phosphate 1,6-phosphomutase (EC 5.4.2.2, 5.4.2.5), encoded by 585517_._3_._peg_._462.
- D-glucose-6-phosphate <-> beta-D-Glucose 6-phosphate in the cytosol. alpha-D-Glucose 6-phosphate ketol-isomerase (EC 5.1.3.15, 5.3.1.9), encoded by 585517_._3_._peg_._1147.
- beta-D-Glucose 6-phosphate <-> D-fructose-6-phosphate in the cytosol. beta-D-Glucose 6-phosphate ketol-isomerase (EC 5.3.1.9), encoded by 585517_._3_._peg_._1147.
- ATP + beta-D-Glucose <-> ADP + H+ + beta-D-Glucose 6-phosphate in the cytosol. ATP:beta-D-glucose 6-phosphotransferase (EC 2.7.1.1, 2.7.1.2), encoded by 585517_._3_._peg_._1764.
- D-Glucose <-> beta-D-Glucose in the cytosol. D-glucose 1-epimerase (EC 5.1.3.3), encoded by 585517_._3_._peg_._734.

Genes: 585517_._3_._peg_._1275, 585517_._3_._peg_._1276, 585517_._3_._peg_._1798, 585517_._3_._peg_._1390, 585517_._3_._peg_._1181, 585517_._3_._peg_._1147, 585517_._3_._peg_._1356, 585517_._3_._peg_._1581, 585517_._3_._peg_._1700, 585517_._3_._peg_._364, 585517_._3_._peg_._593, 585517_._3_._peg_._820, 585517_._3_._peg_._1179, 585517_._3_._peg_._1557, 585517_._3_._peg_._1622, 585517_._3_._peg_._1277, 585517_._3_._peg_._1764, 585517_._3_._peg_._1180, 585517_._3_._peg_._1057, 585517_._3_._peg_._550, 585517_._3_._peg_._1026, 585517_._3_._peg_._51, 585517_._3_._peg_._692, 585517_._3_._peg_._730, 585517_._3_._peg_._536, 585517_._3_._peg_._1178, 585517_._3_._peg_._1193, 585517_._3_._peg_._462, 585517_._3_._peg_._734

Subsystem: Glycolysis / Gluconeogenesis